Pathway: Metabolic pathways - Salmonella enterica subsp. enterica serovar Typhimurium DT2 (part 10 of 10)
KEGG pathway senr01100
Organism: Salmonella enterica subsp. enterica serovar Typhimurium DT2 (Prokaryotes > Bacteria > Enterobacteria > Salmonella)
Projected from a reference pathway through KEGG orthologs, so not all of it need apply to this organism.

Further reactions
* Propane-1,2-diol <=> Propanal. Propane-1,2-diol <=> Propanal + H2O (R02376, EC 4.2.1.28). Catalysed by propanediol dehydratase large subunit: dhaB (STMDT2_20131); propanediol dehydratase medium subunit: pduD (STMDT2_20141); propanediol dehydratase small subunit: pduE (STMDT2_20151).
* Propane-1-ol <=> Propanal. Propane-1-ol + NAD+ <=> Propanal + NADH + H+ (R02377, EC 1.1.1.202). Catalysed by 1-propanol dehydrogenase: pduQ (STMDT2_20251).
* L-Rhamnose <=> L-Rhamnulose (R02437, EC 5.3.1.14). Catalysed by L-rhamnose isomerase: rhaA (STMDT2_39091).
* L-Rhamnulose <=> L-Rhamnulose 1-phosphate. ATP + L-Rhamnulose <=> ADP + L-Rhamnulose 1-phosphate (R03014, EC 2.7.1.5). Catalysed by rhamnulokinase: rhaB.
* L-Rhamnulose 1-phosphate <=> Glycerone phosphate. L-Rhamnulose 1-phosphate <=> Glycerone phosphate + (S)-Lactaldehyde (R02263, EC 4.1.2.19). Catalysed by rhamnulose-1-phosphate aldolase: rhaD.
* L-Rhamnonate <=> 2-Dehydro-3-deoxy-L-rhamnonate. L-Rhamnonate <=> 2-Dehydro-3-deoxy-L-rhamnonate + H2O (R03774, EC 4.2.1.90). Catalysed by L-rhamnonate dehydratase: STMDT2_22601.
* 2-Dehydro-3-deoxy-L-rhamnonate <=> (S)-Lactaldehyde. 2-Dehydro-3-deoxy-L-rhamnonate <=> (S)-Lactaldehyde + Pyruvate (R02261, EC 4.1.2.53). Catalysed by 2-dehydro-3-deoxy-L-rhamnonate aldolase: STMDT2_22581.
* Deoxycytidine <=> Deoxyuridine. Deoxycytidine + H2O <=> Deoxyuridine + Ammonia (R02485, EC 3.5.4.5). Catalysed by cytidine deaminase: cdd.
* Deoxyuridine <=> dUMP. ATP + Deoxyuridine <=> ADP + dUMP (R02099, EC 2.7.1.21). Catalysed by thymidine kinase: tdk.
* Deoxyuridine <=> dUMP. dUMP + H2O <=> Deoxyuridine + Orthophosphate (R02102, EC 3.1.3.5, 3.1.3.89, 3.1.3.-). Catalysed by 5'-nucleotidase: nagD; 5'/3'-nucleotidase: surE; 5'-nucleotidase: STMDT2_19671; 5'-deoxynucleotidase: STMDT2_23011; pyrimidine 5'-nucleotidase: STMDT2_44041; 5'-nucleotidase / UDP-sugar diphosphatase: ushA.
* Deoxyuridine <=> Uracil. Deoxyuridine + Orthophosphate <=> Uracil + 2-Deoxy-D-ribose 1-phosphate (R02484, EC 2.4.2.3, 2.4.2.4, 2.4.2.1). Catalysed by uridine phosphorylase: udp; thymidine phosphorylase: deoA; purine-nucleoside phosphorylase: xapA; purine-nucleoside phosphorylase: deoD.
* (R)-Lactaldehyde <=> Methylglyoxal. (R)-Lactaldehyde + NAD+ <=> Methylglyoxal + NADH + H+ (R02527, EC 1.1.1.79). Catalysed by glyoxylate/hydroxypyruvate reductase: STMDT2_10691.
* (R)-S-Lactoylglutathione <=> Methylglyoxal. (R)-S-Lactoylglutathione <=> Glutathione + Methylglyoxal (R02530, EC 4.4.1.5). Catalysed by lactoylglutathione lyase: gloA (STMDT2_13651).
* Mannitol <=> D-Mannitol 1-phosphate. Protein N(pi)-phospho-L-histidine + Mannitol <=> Protein histidine + D-Mannitol 1-phosphate (R02704, EC 2.7.1.197). Catalysed by mannitol PTS system EIICBA or EIICB component: mtlA (STMDT2_35691).
* beta-D-Fructose 6-phosphate <=> alpha-D-Glucose 6-phosphate. alpha-D-Glucose 6-phosphate <=> beta-D-Fructose 6-phosphate (R02740, EC 5.3.1.9). Catalysed by glucose-6-phosphate isomerase: pgi; glucose-6-phosphate isomerase, archaeal: STMDT2_26631.
* 2-Deoxy-D-ribose 1-phosphate <=> 2-Deoxy-D-ribose 5-phosphate (R02749, EC 5.4.2.7). Catalysed by phosphopentomutase: deoB.
* 2-Deoxy-D-ribose 5-phosphate <=> D-Glyceraldehyde 3-phosphate. 2-Deoxy-D-ribose 5-phosphate <=> D-Glyceraldehyde 3-phosphate + Acetaldehyde (R01066, EC 4.1.2.4). Catalysed by deoxyribose-phosphate aldolase: deoC (STMDT2_44111).
* 2-Deoxy-D-ribose 5-phosphate <=> Deoxyribose. 2-Deoxy-D-ribose 5-phosphate + ADP <=> Deoxyribose + ATP (R02750, EC 2.7.1.15). Catalysed by ribokinase: STMDT2_36771, rbsK.
* 3-Oxoacyl-[acyl-carrier protein] <=> (3R)-3-Hydroxyacyl-[acyl-carrier protein]. (3R)-3-Hydroxyacyl-[acyl-carrier protein] + NADP+ <=> 3-Oxoacyl-[acyl-carrier protein] + NADPH + H+ (R02767, EC 1.1.1.100). Catalysed by 3-oxoacyl-[acyl-carrier protein] reductase: fabG.
* (3R)-3-Hydroxyacyl-[acyl-carrier protein] <=> trans-2,3-Dehydroacyl-[acyl-carrier protein]. (3R)-3-Hydroxyacyl-[acyl-carrier protein] <=> trans-2,3-Dehydroacyl-[acyl-carrier protein] + H2O (R10208, EC 4.2.1.59). Catalysed by 3-hydroxyacyl-[acyl-carrier protein] dehydratase / trans-2-decenoyl-[acyl-carrier protein] isomerase: fabA; 3-hydroxyacyl-[acyl-carrier-protein] dehydratase: fabZ.
* UDP-N-acetylmuramoyl-L-alanine <=> UDP-N-acetylmuramoyl-L-alanyl-D-glutamate. ATP + UDP-N-acetylmuramoyl-L-alanine + D-Glutamate <=> ADP + Orthophosphate + UDP-N-acetylmuramoyl-L-alanyl-D-glutamate (R02783, EC 6.3.2.9). Catalysed by UDP-N-acetylmuramoylalanine--D-glutamate ligase: murD (STMDT2_01281).
* UDP-N-acetylmuramoyl-L-alanyl-gamma-D-glutamyl-L-lysine <=> UDPMurNAc(oyl-L-Ala-D-gamma-Glu-L-Lys-D-Ala-D-Ala). ATP + UDP-N-acetylmuramoyl-L-alanyl-gamma-D-glutamyl-L-lysine + D-Alanyl-D-alanine <=> ADP + Orthophosphate + UDPMurNAc(oyl-L-Ala-D-gamma-Glu-L-Lys-D-Ala-D-Ala) (R04573, EC 6.3.2.10). Catalysed by UDP-N-acetylmuramoyl-tripeptide--D-alanyl-D-alanine ligase: murF.
* UDPMurNAc(oyl-L-Ala-D-gamma-Glu-L-Lys-D-Ala-D-Ala) <=> MurAc(oyl-L-Ala-D-gamma-Glu-L-Lys-D-Ala-D-Ala)-diphospho-undecaprenol. UDPMurNAc(oyl-L-Ala-D-gamma-Glu-L-Lys-D-Ala-D-Ala) + di-trans,poly-cis-Undecaprenyl phosphate <=> UMP + MurAc(oyl-L-Ala-D-gamma-Glu-L-Lys-D-Ala-D-Ala)-diphospho-undecaprenol (R05629, EC 2.7.8.13). Catalysed by phospho-N-acetylmuramoyl-pentapeptide-transferase: mraY.
* MurAc(oyl-L-Ala-D-gamma-Glu-L-Lys-D-Ala-D-Ala)-diphospho-undecaprenol <=> Undecaprenyl-diphospho-N-acetylmuramoyl-(N-acetylglucosamine)-L-alanyl-gamma-D-glutamyl-L-lysyl-D-alanyl-D-alanine. MurAc(oyl-L-Ala-D-gamma-Glu-L-Lys-D-Ala-D-Ala)-diphospho-undecaprenol + UDP-N-acetyl-alpha-D-glucosamine <=> Undecaprenyl-diphospho-N-acetylmuramoyl-(N-acetylglucosamine)-L-alanyl-gamma-D-glutamyl-L-lysyl-D-alanyl-D-alanine + UDP (R05662, EC 2.4.1.227). Catalysed by UDP-N-acetylglucosamine--N-acetylmuramyl-(pentapeptide) pyrophosphoryl-undecaprenol N-acetylglucosamine transferase: murG.
* XTP <=> Xanthosine 5'-phosphate. XTP + H2O <=> Xanthosine 5'-phosphate + Diphosphate (R02720, EC 3.6.1.66). Catalysed by XTP/dITP diphosphohydrolase: STMDT2_29981.
* Pantetheine <=> Pantetheine 4'-phosphate. ATP + Pantetheine <=> ADP + Pantetheine 4'-phosphate (R02971, EC 2.7.1.33). Catalysed by type I pantothenate kinase: coaA.
* UDP-N-acetylmuramoyl-L-alanine <=> UDP-N-acetylmuramate. ATP + UDP-N-acetylmuramate + L-Alanine <=> ADP + Orthophosphate + UDP-N-acetylmuramoyl-L-alanine (R03193, EC 6.3.2.8). Catalysed by UDP-N-acetylmuramate--alanine ligase: murC (STMDT2_01311).
* O-Acetyl-L-homoserine <=> L-Cystathionine. O-Acetyl-L-homoserine + L-Cysteine <=> L-Cystathionine + Acetate (R03217, EC 2.5.1.48). Catalysed by cystathionine gamma-synthase: metB.
* 3-Hydroxyphenylacetate <=> 3,4-Dihydroxyphenylacetate. 3-Hydroxyphenylacetate + Oxygen + NADH + H+ <=> 3,4-Dihydroxyphenylacetate + NAD+ + H2O (R03299, EC 1.14.14.9). Catalysed by 4-hydroxyphenylacetate 3-monooxygenase: hpaB; flavin reductase (NADH): hpaC.
* 2',3'-Cyclic AMP <=> 3'-AMP. 2',3'-Cyclic AMP + H2O <=> 3'-AMP (R03537, EC 3.1.4.16). Catalysed by 2',3'-cyclic-nucleotide 2'-phosphodiesterase / 3'-nucleotidase: cpdB (STMDT2_42511).
* 3'-AMP <=> Adenosine. 3'-AMP + H2O <=> Adenosine + Orthophosphate (R01562, EC 3.1.3.6). Catalysed by 2',3'-cyclic-nucleotide 2'-phosphodiesterase / 3'-nucleotidase: cpdB; 5'/3'-nucleotidase: surE.
* 2',3'-Cyclic UMP <=> 3'-UMP. 2',3'-Cyclic UMP + H2O <=> 3'-UMP (R03538, EC 3.1.4.16). Catalysed by 2',3'-cyclic-nucleotide 2'-phosphodiesterase / 3'-nucleotidase: cpdB.
* 3'-UMP <=> Uridine. 3'-UMP + H2O <=> Uridine + Orthophosphate (R01877, EC 3.1.3.6). Catalysed by 2',3'-cyclic-nucleotide 2'-phosphodiesterase / 3'-nucleotidase: cpdB; 5'/3'-nucleotidase: surE.
* Carbamate <=> Carbamoyl phosphate. ATP + Carbamate <=> ADP + Carbamoyl phosphate (R01395, EC 2.7.2.2, 6.3.5.5). Catalysed by carbamate kinase: arcC, STMDT2_43121; carbamoyl-phosphate synthase large subunit: carB; carbamoyl-phosphate synthase small subunit: carA.
* L-Selenocysteine <=> L-Alanine + Hydrogen selenide. L-Selenocysteine + Reduced acceptor <=> Hydrogen selenide + L-Alanine + Acceptor (R03599, EC 4.4.1.16). Catalysed by cysteine desulfurase / selenocysteine lyase: STMDT2_13051.
* Hydrogen selenide <=> Selenophosphoric acid. ATP + Hydrogen selenide + H2O <=> AMP + Selenophosphoric acid + Orthophosphate (R03595, EC 2.7.9.3). Catalysed by selenide, water dikinase: selD (STMDT2_12301).
* Selenophosphoric acid <=> L-Selenocysteinyl-tRNA(Sec). L-Seryl-tRNA(Sec) + Selenophosphoric acid <=> L-Selenocysteinyl-tRNA(Sec) + Orthophosphate (R08219, EC 2.9.1.1). Catalysed by L-seryl-tRNA(Ser) seleniumtransferase: selA (STMDT2_35671), STMDT2_42921.
* Linoleate <=> Phosphatidylcholine. Phosphatidylcholine + H2O <=> 1-Acyl-sn-glycero-3-phosphocholine + Linoleate (R07064, EC 3.1.1.4). Catalysed by phospholipase A1/A2: pldA.
* Glutaminyl-tRNA <=> L-Glutamine. ATP + L-Glutamine + tRNA(Gln) <=> AMP + Diphosphate + Glutaminyl-tRNA (R03652, EC 6.1.1.18). Catalysed by glutaminyl-tRNA synthetase: glnS (STMDT2_06701).
* Phylloquinone <=> Phylloquinol. Phylloquinone + NADH + H+ <=> Phylloquinol + NAD+ (R03816, EC 1.6.5.2). Catalysed by NAD(P)H dehydrogenase (quinone): wrbA; NAD(P)H dehydrogenase (quinone): ytfG.
* 2',3'-Cyclic CMP <=> 3'-CMP. 2',3'-Cyclic CMP + H2O <=> 3'-CMP (R03929, EC 3.1.4.16). Catalysed by 2',3'-cyclic-nucleotide 2'-phosphodiesterase / 3'-nucleotidase: cpdB.
* 3'-CMP <=> Cytidine. 3'-CMP + H2O <=> Cytidine + Orthophosphate (R02370, EC 3.1.3.6). Catalysed by 2',3'-cyclic-nucleotide 2'-phosphodiesterase / 3'-nucleotidase: cpdB; 5'/3'-nucleotidase: surE.
* 3-Hydroxyisovaleryl-CoA <=> 3-Methylcrotonyl-CoA. 3-Hydroxyisovaleryl-CoA <=> 3-Methylcrotonyl-CoA + H2O (R04137, EC 4.2.1.17). Catalysed by 3-hydroxyacyl-CoA dehydrogenase / enoyl-CoA hydratase / 3-hydroxybutyryl-CoA epimerase: STMDT2_23571; 3-hydroxyacyl-CoA dehydrogenase / enoyl-CoA hydratase / 3-hydroxybutyryl-CoA epimerase / enoyl-CoA isomerase: fadB.
* 2-Aminoethylphosphonate <=> Phosphonoacetaldehyde. 2-Aminoethylphosphonate + Pyruvate <=> Phosphonoacetaldehyde + L-Alanine (R04152, EC 2.6.1.37). Catalysed by 2-aminoethylphosphonate-pyruvate transaminase: phnW (STMDT2_04271).
* alpha-D-Galactosyl-(1->4)-beta-D-galactosyl-(1->4)-beta-D-glucosyl-(1<->1)-ceramide <=> Lactosylceramide. alpha-D-Galactosyl-(1->4)-beta-D-galactosyl-(1->4)-beta-D-glucosyl-(1<->1)-ceramide + H2O <=> D-Galactose + Lactosylceramide (R03618, EC 3.2.1.22). Catalysed by alpha-galactosidase: melA.
* (2S,3S)-3-Hydroxy-2-methylbutanoyl-CoA <=> 2-Methylacetoacetyl-CoA. (2S,3S)-3-Hydroxy-2-methylbutanoyl-CoA + NAD+ <=> 2-Methylacetoacetyl-CoA + NADH + H+ (R04203, EC 1.1.1.35). Catalysed by 3-hydroxyacyl-CoA dehydrogenase / enoyl-CoA hydratase / 3-hydroxybutyryl-CoA epimerase: STMDT2_23571; 3-hydroxyacyl-CoA dehydrogenase / enoyl-CoA hydratase / 3-hydroxybutyryl-CoA epimerase / enoyl-CoA isomerase: fadB.
* (2S,3S)-3-Hydroxy-2-methylbutanoyl-CoA <=> 2-Methylbut-2-enoyl-CoA. (2S,3S)-3-Hydroxy-2-methylbutanoyl-CoA <=> 2-Methylbut-2-enoyl-CoA + H2O (R04204, EC 4.2.1.17). Catalysed by 3-hydroxyacyl-CoA dehydrogenase / enoyl-CoA hydratase / 3-hydroxybutyryl-CoA epimerase: STMDT2_23571; 3-hydroxyacyl-CoA dehydrogenase / enoyl-CoA hydratase / 3-hydroxybutyryl-CoA epimerase / enoyl-CoA isomerase: fadB.
* 2-Methylbut-2-enoyl-CoA <=> (S)-2-Methylbutanoyl-CoA. (S)-2-Methylbutanoyl-CoA + Acceptor <=> 2-Methylbut-2-enoyl-CoA + Reduced acceptor (R03172, EC 1.3.8.7). Catalysed by acyl-CoA dehydrogenase: STMDT2_08331.
* L-Selenocysteine <=> L-Selenocystathionine. O-Phosphorylhomoserine + L-Selenocysteine <=> L-Selenocystathionine + Orthophosphate (R04944, EC 2.5.1.48). Catalysed by cystathionine gamma-synthase: metB.
* L-Selenocystathionine <=> Selenohomocysteine. L-Selenocystathionine + H2O <=> Selenohomocysteine + Ammonia + Pyruvate (R04941, EC 4.4.1.13). Catalysed by cysteine-S-conjugate beta-lyase: metC.
* Selenohomocysteine <=> L-Selenomethionine. Selenohomocysteine + 5-Methyltetrahydropteroyltri-L-glutamate <=> L-Selenomethionine + Tetrahydropteroyltri-L-glutamate (R09365, EC 2.1.1.13, 2.1.1.14). Catalysed by 5-methyltetrahydrofolate--homocysteine methyltransferase: metH; 5-methyltetrahydropteroyltriglutamate--homocysteine methyltransferase: metE.
* L-Selenomethionine <=> Selenomethionyl-tRNA(Met). ATP + L-Selenomethionine + tRNA(Met) <=> AMP + Diphosphate + Selenomethionyl-tRNA(Met) (R04773, EC 6.1.1.10). Catalysed by methionyl-tRNA synthetase: metG (STMDT2_21291).
* L-Selenocysteine <=> L-Selenocystathionine. O-Succinyl-L-homoserine + L-Selenocysteine <=> L-Selenocystathionine + Succinate (R04946, EC 2.5.1.48). Catalysed by cystathionine gamma-synthase: metB.
* 2',3'-Cyclic GMP <=> Guanosine 3'-phosphate. 2',3'-Cyclic GMP + H2O <=> Guanosine 3'-phosphate (R05135, EC 3.1.4.16). Catalysed by 2',3'-cyclic-nucleotide 2'-phosphodiesterase / 3'-nucleotidase: cpdB.
* Guanosine 3'-phosphate <=> Guanosine. Guanosine 3'-phosphate + H2O <=> Guanosine + Orthophosphate (R02148, EC 3.1.3.6). Catalysed by 2',3'-cyclic-nucleotide 2'-phosphodiesterase / 3'-nucleotidase: cpdB; 5'/3'-nucleotidase: surE.
* trans-3-Chloroallyl aldehyde <=> trans-3-Chloro-2-propene-1-ol. trans-3-Chloro-2-propene-1-ol + NAD+ <=> trans-3-Chloroallyl aldehyde + NADH + H+ (R05233, EC 1.1.1.1). Catalysed by alcohol dehydrogenase: STMDT2_39071; S-(hydroxymethyl)glutathione dehydrogenase / alcohol dehydrogenase: adhC; acetaldehyde dehydrogenase / alcohol dehydrogenase: adh; alcohol dehydrogenase, propanol-preferring: adhP.
* cis-3-Chloroallyl aldehyde <=> cis-3-Chloro-2-propene-1-ol. cis-3-Chloro-2-propene-1-ol + NAD+ <=> cis-3-Chloroallyl aldehyde + NADH + H+ (R05234, EC 1.1.1.1). Catalysed by alcohol dehydrogenase: STMDT2_39071; S-(hydroxymethyl)glutathione dehydrogenase / alcohol dehydrogenase: adhC; acetaldehyde dehydrogenase / alcohol dehydrogenase: adh; alcohol dehydrogenase, propanol-preferring: adhP.
* Chloroacetic acid <=> Glycolate. Chloroacetic acid + H2O <=> Glycolate + Hydrochloric acid (R05287, EC 3.8.1.3). Catalysed by haloacetate dehalogenase: STMDT2_03281.
* cis-2-Chloro-4-carboxymethylenebut-2-en-1,4-olide <=> 2-Chloromaleylacetate. cis-2-Chloro-4-carboxymethylenebut-2-en-1,4-olide + H2O <=> 2-Chloromaleylacetate (R05511, EC 3.1.1.45). Catalysed by carboxymethylenebutenolidase: ysgA.
* D-Galactarate <=> 5-Dehydro-4-deoxy-D-glucarate. D-Galactarate <=> 5-Dehydro-4-deoxy-D-glucarate + H2O (R05608, EC 4.2.1.42). Catalysed by galactarate dehydratase: garD (STMDT2_31431); L-talarate/galactarate dehydratase: STMDT2_35811.
* Reduced riboflavin <=> Riboflavin. Reduced riboflavin + NADP+ <=> Riboflavin + NADPH + H+ (R05707, EC 1.5.1.41). Catalysed by NAD(P)H-flavin reductase: ubiB.
* Cobalt-precorrin 3 <=> Cobalt-precorrin 4. Cobalt-precorrin 3 + S-Adenosyl-L-methionine <=> Cobalt-precorrin 4 + S-Adenosyl-L-homocysteine (R05809, EC 2.1.1.131). Catalysed by precorrin-3B C17-methyltransferase / cobalt-factor III methyltransferase: cbiH.
* D-Sorbitol <=> Sorbitol 6-phosphate. Protein N(pi)-phospho-L-histidine + D-Sorbitol <=> Protein histidine + Sorbitol 6-phosphate (R05820, EC 2.7.1.198). Catalysed by glucitol/sorbitol PTS system EIIA component: STMDT2_26571, srlB (STMDT2_27351); glucitol/sorbitol PTS system EIIB component: STMDT2_26581, srlE (STMDT2_27341); glucitol/sorbitol PTS system EIIC component: STMDT2_26561, srlA (STMDT2_27331).
* Sorbitol 6-phosphate <=> D-Fructose 6-phosphate. Sorbitol 6-phosphate + NAD+ <=> D-Fructose 6-phosphate + NADH + H+ (R07133, EC 1.1.1.140). Catalysed by sorbitol-6-phosphate 2-dehydrogenase: gutD (STMDT2_27361).
* Quinate <=> 3-Dehydroquinate. Quinate + NADP+ <=> 3-Dehydroquinate + NADPH + H+ (R06846, EC 1.1.1.282). Catalysed by quinate/shikimate dehydrogenase: aroE.
* 1-(1-Alkenyl)-sn-glycero-3-phosphoethanolamine <=> O-1-Alk-1-enyl-2-acyl-sn-glycero-3-phosphoethanolamine. O-1-Alk-1-enyl-2-acyl-sn-glycero-3-phosphoethanolamine + H2O <=> 1-(1-Alkenyl)-sn-glycero-3-phosphoethanolamine + Carboxylate (R07379, EC 3.1.1.4). Catalysed by phospholipase A1/A2: pldA.
* (R)-Lipoate <=> Lipoyl-AMP. ATP + (R)-Lipoate <=> Diphosphate + Lipoyl-AMP (R07770, EC 6.3.1.20). Catalysed by lipoate---protein ligase: lplA.
* 4-Fluoromuconolactone <=> 2-Maleylacetate. 4-Fluoromuconolactone + H2O <=> 2-Maleylacetate + Hydrofluoric acid (R08121, EC 3.1.1.45). Catalysed by carboxymethylenebutenolidase: ysgA.
* FADH2 <=> FAD. FADH2 + NAD+ <=> FAD + NADH + H+ (R09748, EC 1.5.1.36). Catalysed by flavin reductase (NADH): hpaC.
* Reduced riboflavin <=> Riboflavin. Reduced riboflavin + NAD+ <=> Riboflavin + NADH + H+ (R09750, EC 1.5.1.36, 1.5.1.41). Catalysed by flavin reductase (NADH): hpaC; NAD(P)H-flavin reductase: ubiB.
* 1D-chiro-Inositol <=> 1-Keto-D-chiro-inositol. 1D-chiro-Inositol + NAD+ <=> 1-Keto-D-chiro-inositol + NADH + H+ (R09951, EC 1.1.1.369). Catalysed by myo-inositol 2-dehydrogenase / D-chiro-inositol 1-dehydrogenase: STMDT2_42721, STMDT2_42781.
* 1-Keto-D-chiro-inositol <=> 2,4,6/3,5-Pentahydroxycyclohexanone (R09952, EC 5.3.99.11). Catalysed by 2-keto-myo-inositol isomerase: STMDT2_42741, STMDT2_42801.
* Linamarin <=> Acetone cyanohydrin. Linamarin + H2O <=> Acetone cyanohydrin + beta-D-Glucose (R10040, EC 3.2.1.21). Catalysed by beta-glucosidase: bglX.
* Biotin sulfoxide <=> Biotin. Biotin sulfoxide + NADPH + H+ <=> Biotin + NADP+ + H2O (R10127, EC 1.-.-.-). Catalysed by biotin/methionine sulfoxide reductase: bisC (STMDT2_35291).
* Propane-1,2-diol <=> Hydroxyacetone. Propane-1,2-diol + NAD+ <=> Hydroxyacetone + NADH + H+ (R10717, EC 1.1.1.6). Catalysed by glycerol dehydrogenase: STMDT2_34161, gldA.
* L-Allothreonine <=> L-2-Amino-3-oxobutanoic acid. L-Allothreonine + NADP+ <=> L-2-Amino-3-oxobutanoic acid + NADPH + H+ (R10851, EC 1.1.1.381). Catalysed by 3-hydroxy acid dehydrogenase / malonic semialdehyde reductase: STMDT2_14381.
* (S)-2-Aminobutanoate <=> 2-Oxobutanoate. (S)-2-Aminobutanoate + 2-Oxoglutarate <=> 2-Oxobutanoate + L-Glutamate (R10991, EC 2.6.1.42). Catalysed by branched-chain amino acid aminotransferase: ilvE.
* (S)-2-Aminobutanoate <=> gamma-L-Glutamyl-L-2-aminobutyrate. ATP + L-Glutamate + (S)-2-Aminobutanoate <=> ADP + Orthophosphate + gamma-L-Glutamyl-L-2-aminobutyrate (R10993, EC 6.3.2.2). Catalysed by glutamate---cysteine ligase: gshA.
* gamma-L-Glutamyl-L-2-aminobutyrate <=> Ophthalmate. ATP + gamma-L-Glutamyl-L-2-aminobutyrate + Glycine <=> ADP + Orthophosphate + Ophthalmate (R10994, EC 6.3.2.3). Catalysed by glutathione synthase: gshB.
* (R)-Lipoate <=> Enzyme N6-(lipoyl)lysine. ATP + (R)-Lipoate + [Lipoyl-carrier protein]-L-lysine <=> Protein N6-(lipoyl)lysine + AMP + Diphosphate (R11143, EC 6.3.1.20). Catalysed by lipoate---protein ligase: lplA.
* H. pylori KDO2-lipid IVA <=> Stearoyl-KDO2-lipid IVA. Octadecanoyl-[acyl-carrier protein] + H. pylori KDO2-lipid IVA <=> Stearoyl-KDO2-lipid IVA + Acyl-carrier protein (R12193, EC 2.3.1.-). Catalysed by Kdo2-lipid IVA lauroyltransferase/acyltransferase: htrB.
* Acyl-[acyl-carrier protein] <=> Acyl phosphate. Acyl-[acyl-carrier protein] + Orthophosphate <=> Acyl phosphate + Acyl-carrier protein (R12240, EC 2.3.1.274). Catalysed by phosphate acyltransferase: plsX (STMDT2_11271).
* (R)-Lipoate <=> Lipoylprotein. ATP + (R)-Lipoate + Glycine cleavage system H <=> Lipoylprotein + AMP + Diphosphate (R12433, EC 6.3.1.20). Catalysed by lipoate---protein ligase: lplA.
* Dihydrolipoate <=> Dihydrolipoyl-AMP. ATP + Dihydrolipoate <=> Dihydrolipoyl-AMP + Diphosphate (R12434). Catalysed by lipoate---protein ligase: lplA.
* Daidzin <=> Daidzein. Daidzin + H2O <=> Daidzein + beta-D-Glucose (R13051, EC 3.2.1.21). Catalysed by beta-glucosidase: bglX.
* Acyl-[acyl-carrier protein] + Malonyl-[acyl-carrier protein] <=> 3-Oxoacyl-[acyl-carrier protein] + CO2 + Acyl-carrier protein (R02768, EC 2.3.1.179, 2.3.1.41). Catalysed by 3-oxoacyl-[acyl-carrier-protein] synthase I: fabB; 3-oxoacyl-[acyl-carrier-protein] synthase II: fabF.

Other genes on the map
* STMDT2_07251: putative membrane protein [K00424; EC 7.1.1.7]
* atpB (STMDT2_37511): ATP synthase A chain [K02108]
* atpF (STMDT2_37491): ATP synthase subunit B [K02109]
* atpE (STMDT2_37501): ATP synthase subunit C [K02110]
* atpA (STMDT2_37471): ATP synthase alpha subunit [K02111; EC 7.1.2.2, 7.2.2.1]
* atpD (STMDT2_37451): ATP synthase beta subunit [K02112; EC 7.1.2.2, 7.2.2.1]
* atpH (STMDT2_37481): ATP synthase delta subunit [K02113]
* atpC (STMDT2_37441): ATP synthase epsilon subunit [K02114]
* atpG (STMDT2_37461): ATP synthase gamma subunit [K02115]
* cyoC (STMDT2_04381): cytochrome o ubiquinol oxidase subunit III [K02299]
* cyoD (STMDT2_04371): cytochrome o ubiquinol oxidase C subunit [K02300]
* fucU (STMDT2_28791): fuscose operon fucU protein [K02431; EC 5.1.3.29]
* STMDT2_06681: unnamed protein product [K02564; EC 3.5.99.6]
* rfaB (STMDT2_36051): lipopolysaccharide 1,6-galactosyltransferase [K02840; EC 2.4.1.-]
* rfaC (STMDT2_35981): lipopolysaccharide heptosyltransferase-1 [K02841; EC 2.4.99.23]
* rfaF (STMDT2_35971): ADP-heptose-LPS heptosyltransferase II [K02843; EC 2.4.99.24]
* rfaG (STMDT2_36081): lipopolysaccharide core biosynthesis protein [K02844; EC 2.4.1.-]
* rfaL (STMDT2_35991): O-antigen ligase [K02847; EC 2.4.99.26]
* rfaP (STMDT2_36071): lipopolysaccharide core biosynthesis protein [K02848; EC 2.7.1.235]
* rfaQ (STMDT2_36091): lipopolysaccharide core biosynthesis protein [K02849; EC 2.4.99.25]
* STMDT2_36021: unnamed protein product [K02850; EC 2.7.1.-]
* rfaI (STMDT2_36041): lipopolysaccharide 1,3-galactosyltransferase [K03278; EC 2.4.1.44]
* rfaJ (STMDT2_36031): lipopolysaccharide 1,2-glucosyltransferase [K03279; EC 2.4.1.58]
* STMDT2_36001: unnamed protein product [K03280; EC 2.4.1.56]
* torC (STMDT2_37021): cytochrome c-type protein [K03532]
* torD (STMDT2_37001): TorD protein [K03533]
* ftsI (STMDT2_01241): penicillin-binding protein 3 precursor [K03587; EC 3.4.16.4]
* ftsI2 (STMDT2_17561): penicillin-binding protein [K03587; EC 3.4.16.4]
* mtgA (STMDT2_32181): monofunctional biosynthetic peptidoglycan transglycosylase [K03814; EC 2.4.99.28]
* ndh (STMDT2_11461): NADH dehydrogenase [K03885; EC 1.6.5.9]
* mrcB (STMDT2_01921): penicillin-binding protein 1b; peptidoglycan synthetase [K05365; EC 2.4.99.28, 3.4.16.4]
* mrcA (STMDT2_33801): penicillin-binding protein 1A [K05366; EC 2.4.99.28, 3.4.16.4]
* pbpC (STMDT2_24921): penicillin-binding protein 1C [K05367; EC 2.4.99.28]
* mrdA (STMDT2_06311): penicillin-binding protein 2 [K05515; EC 3.4.16.4]
* STMDT2_18391: penicillin-binding protein [K05515; EC 3.4.16.4]
* dacA (STMDT2_06281): D-alanine carboxypeptidase [K07258; EC 3.4.16.4]
* dacC (STMDT2_08391): D-alanyl-D-alanine carboxypeptidase (penicillin-binding protein 6 precursor) [K07258; EC 3.4.16.4]
* dacD (STMDT2_20351): penicillin-binding protein [K07258; EC 3.4.16.4]
* STMDT2_31921: Penicillin-binding protein (D-alanyl-D-alanine carboxypeptidase) [K07259; EC 3.4.16.4, 3.4.21.-]
* yihQ (STMDT2_38791): putative glycosyl hydrolase [K15922; EC 3.2.1.199]
* STMDT2_24411: putative exported protein [K21469; EC 3.4.16.4]
* STMDT2_17141: unnamed protein product [K22501; EC 7.1.1.7]
* STMDT2_31661: conserved hypothetical protein [K24843]

Modules complete in this genome
* Valine/isoleucine biosynthesis, pyruvate => valine / 2-oxobutanoate => isoleucine (M00019)
* Serine biosynthesis, glycerate-3P => serine (M00020)
* Cysteine biosynthesis, serine => cysteine (M00021)
* Shikimate pathway, phosphoenolpyruvate + erythrose-4P => chorismate (M00022)
* Tryptophan biosynthesis, chorismate => tryptophan (M00023)
* Phenylalanine biosynthesis, chorismate => phenylpyruvate => phenylalanine (M00024)
* Tyrosine biosynthesis, chorismate => HPP => tyrosine (M00025)
* Riboflavin biosynthesis, plants and bacteria, GTP => riboflavin/FMN/FAD (M00125)
* Tetrahydrofolate biosynthesis, GTP => THF (M00126)
* Fumarate reductase, prokaryotes (M00150)
* C10-C20 isoprenoid biosynthesis, bacteria (M00364)
* Histidine biosynthesis, PRPP => histidine (M00026)
* Ornithine biosynthesis, glutamate => ornithine (M00028)
* Thiamine biosynthesis, prokaryotes, AIR (+ DXP/tyrosine) => TMP/TPP (M00127)
* De novo purine biosynthesis, PRPP + glutamine => IMP (M00048)
* Adenine ribonucleotide biosynthesis, IMP => ADP,ATP (M00049)
* Guanine ribonucleotide biosynthesis, IMP => GDP,GTP (M00050)
* De novo pyrimidine biosynthesis, glutamine (+ PRPP) => UMP (M00051)
* Pyrimidine ribonucleotide biosynthesis, UMP => UDP/UTP,CDP/CTP (M00052)
* Deoxyribonucleotide biosynthesis, ADP/GDP/CDP/UDP => dATP/dGTP/dCTP/dUTP (M00053)
* beta-Oxidation, acyl-CoA synthesis (M00086)
* Polyamine biosynthesis, arginine => agmatine => putrescine => spermidine (M00133)
* KDO2-lipid A biosynthesis, Raetz pathway, LpxL-LpxM type (M00060)
* Glucuronate degradation, glucuronate => pyruvate + glyceraldehyde-3P (M00061)
* CMP-KDO biosynthesis, ribulose-5P => CMP-KDO (M00063)
* ADP-LDmanHep biosynthesis, sedoheptulose-7P => ADP-LDmanHep (M00064)
* Cytochrome bd ubiquinol oxidase (M00153)
* Formaldehyde assimilation, ribulose monophosphate pathway (M00345)
* Histidine degradation, histidine => N-formiminoglutamate => glutamate (M00045)
* NADH:quinone oxidoreductase, prokaryotes (M00144)
* Succinate dehydrogenase, prokaryotes (M00149)
* Citrate cycle, first carbon oxidation, oxaloacetate => 2-oxoglutarate (M00010)
* Citrate cycle, second carbon oxidation, 2-oxoglutarate => oxaloacetate (M00011)
* Glyoxylate cycle (M00012)
* Glycolysis, core module involving three-carbon compounds (M00002)
* Gluconeogenesis, oxaloacetate => fructose-6P (M00003)
* Pentose phosphate pathway (Pentose phosphate cycle) (M00004)
* PRPP biosynthesis, ribose-5P => PRPP (M00005)
* Pentose phosphate pathway, oxidative phase, glucose-6P => ribulose-5P (M00006)
* Glycolysis (Embden-Meyerhof pathway), glucose => pyruvate (M00001)
* NAD biosynthesis, aspartate => quinolinate => NAD (M00115)
* Menaquinone biosynthesis, chorismate (+ polyprenyl-PP) => menaquinol (M00116)
* Ubiquinone biosynthesis, prokaryotes, chorismate (+ polyprenyl-PP) => ubiquinol (M00117)
* Glutathione biosynthesis, glutamate => glutathione (M00118)
* Pantothenate biosynthesis, valine/L-aspartate => pantothenate (M00119)
* Pentose phosphate pathway, non-oxidative phase, fructose-6P => ribose-5P (M00007)
* Entner-Doudoroff pathway, glucose-6P => glyceraldehyde-3P + pyruvate (M00008)
* Citrate cycle (TCA cycle, Krebs cycle) (M00009)
* Proline biosynthesis, glutamate => proline (M00015)
* Lysine biosynthesis, succinyl-DAP pathway, aspartate => lysine (M00016)
* Methionine biosynthesis, aspartate => homoserine => methionine (M00017)
* Threonine biosynthesis, aspartate => homoserine => threonine (M00018)
* Coenzyme A biosynthesis, pantothenate => CoA (M00120)
* Heme biosynthesis, plants and bacteria, glutamate => heme (M00121)
* Cobalamin biosynthesis, cobyrinate a,c-diamide => cobalamin (M00122)
* Biotin biosynthesis, pimeloyl-ACP/CoA => biotin (M00123)
* Pyridoxal phosphate biosynthesis, erythrose-4P => pyridoxal-P (M00124)
* C5 isoprenoid biosynthesis, non-mevalonate pathway (M00096)
* Assimilatory sulfate reduction, sulfate => H2S (M00176)
* Homoprotocatechuate degradation, homoprotocatechuate => 2-oxohept-3-enedioate (M00533)
* UDP-Glc biosynthesis, Glc => UDP-Glc (M00549)
* Ascorbate degradation, ascorbate => D-xylulose-5P (M00550)
* Galactonate degradation, De Ley-Doudoroff pathway, galactonate => glycerate-3P (M00552)
* Glycine cleavage system (M00621)
* Galactose degradation, Leloir pathway, galactose => alpha-D-glucose-1P (M00632)
* Und-P-alpha-L-Ara4N biosynthesis, UDP-Glc => UDP-L-Ara4FN => Und-P-alpha-L-Ara4N (M00761)
* Cytochrome o ubiquinol oxidase (M00417)
* UDP-Gal biosynthesis, Gal => UDP-Gal (M00554)
* Dissimilatory nitrate reduction, nitrate => ammonia (M00530)
* Isoleucine biosynthesis, threonine => 2-oxobutanoate => isoleucine (M00570)
* Pimeloyl-ACP biosynthesis, BioC-BioH pathway, malonyl-ACP => pimeloyl-ACP (M00572)
* F-type ATPase, prokaryotes and chloroplasts (M00157)
* Phosphate acetyltransferase-acetate kinase pathway, acetyl-CoA => acetate (M00579)
* Pentose phosphate pathway, archaea, fructose-6P => ribose-5P (M00580)
* Leucine biosynthesis, 2-oxoisovalerate => 2-oxoisocaproate (M00432)
* Fatty acid biosynthesis, initiation (M00082)
* Fatty acid biosynthesis, elongation (M00083)
* CAM (Crassulacean acid metabolism), dark (M00168)
* Pyruvate oxidation, pyruvate => acetyl-CoA (M00307)
* beta-Oxidation (M00087)
* Phosphatidylethanolamine (PE) biosynthesis, PA => PS => PE (M00093)
* Arginine biosynthesis, ornithine => arginine (M00844)
* Siroheme biosynthesis, glutamyl-tRNA => siroheme (M00846)
* Glycogen degradation, glycogen => glucose-6P (M00855)
* dTDP-L-Rha biosynthesis, Glc-1P => dTDP-L-Rha (M00793)
* Glycogen biosynthesis, glucose-1P => glycogen/starch (M00854)
* Arginine succinyltransferase pathway, arginine => glutamate (M00879)
* Lipoic acid biosynthesis, plants and bacteria, octanoyl-ACP => dihydrolipoyl-E2/H (M00881)
* Molybdenum cofactor biosynthesis, GTP => molybdenum cofactor (M00880)
* Pyrimidine deoxyribonucleotide biosynthesis, UDP => dTTP (M00938)
* Proline degradation, proline => glutamate (M00970)
* Lysine degradation, bacteria, L-lysine => succinate (M00956)
* UDP-GlcNAc biosynthesis, prokaryotes, Fru-6P => UDP-GlcNAc (M00909)
* Thiamine salvage pathway, HMP/HET => TMP (M00899)
* Ubiquinone biosynthesis, O2-independent, prokaryotes, chorismate (+ polyprenyl-PP) => ubiquinol (M00989)
* UDP-MurNAc biosynthesis, Fru-6P => UDP-MurNAc (M00995)
* GDP-L-Fuc biosynthesis, GDP-Man => GDP-L-Fuc (M01016)
* CDP-Abe biosynthesis, Glc-1P => CDP-Abe (M01030)
* PreQ1 biosynthesis, GTP => 7-Aminomethyl-7-deazaguanine (M00988)
* Sulfoquinovose degradation, sulfoglycolytic Embden-Meyerhof pathway, beta-sulfoquinovose => (S)-DHPS (M01049)
* UDP-ManNAcA biosynthesis, UDP-GlcNAc => UDP-ManNAcA (M01014)
* dTDP-D-Fuc4NAc biosynthesis, Glc-1P => dTDP-D-Fuc4NAc (M01025)
* Methylcitrate cycle (M00982)
* GDP-Man biosynthesis, Fru-6P => GDP-Man (M01000)

Related pathways
* Glycolysis / Gluconeogenesis; Citrate cycle (TCA cycle); Pentose phosphate pathway; Pentose and glucuronate interconversions; Fructose and mannose metabolism; Galactose metabolism; Ascorbate and aldarate metabolism; Fatty acid biosynthesis; Fatty acid degradation; Ubiquinone and other terpenoid-quinone biosynthesis; Oxidative phosphorylation; Arginine biosynthesis; Purine metabolism; Pyrimidine metabolism; Alanine, aspartate and glutamate metabolism; Glycine, serine and threonine metabolism; Monobactam biosynthesis; Cysteine and methionine metabolism; Valine, leucine and isoleucine degradation; Valine, leucine and isoleucine biosynthesis; Lysine biosynthesis; Lysine degradation; Arginine and proline metabolism; Carbapenem biosynthesis; Histidine metabolism; Tyrosine metabolism; Phenylalanine metabolism; Chlorocyclohexane and chlorobenzene degradation; Benzoate degradation; Fluorobenzoate degradation; Tryptophan metabolism; Phenylalanine, tyrosine and tryptophan biosynthesis; Novobiocin biosynthesis; beta-Alanine metabolism; Taurine and hypotaurine metabolism; Phosphonate and phosphinate metabolism; Selenocompound metabolism; Cyanoamino acid metabolism; D-Amino acid metabolism; Glutathione metabolism; Starch and sucrose metabolism; Amino sugar and nucleotide sugar metabolism; Streptomycin biosynthesis; Polyketide sugar unit biosynthesis; Acarbose and validamycin biosynthesis; Lipopolysaccharide biosynthesis; O-Antigen nucleotide sugar biosynthesis; O-Antigen repeat unit biosynthesis; Exopolysaccharide biosynthesis; Peptidoglycan biosynthesis; Teichoic acid biosynthesis; Glycerolipid metabolism; Inositol phosphate metabolism; Glycerophospholipid metabolism; Ether lipid metabolism; alpha-Linolenic acid metabolism; Sphingolipid metabolism; Pyruvate metabolism; Toluene degradation; Chloroalkane and chloroalkene degradation; Naphthalene degradation; Aminobenzoate degradation; Glyoxylate and dicarboxylate metabolism; Nitrotoluene degradation; Propanoate metabolism; Styrene degradation; Butanoate metabolism; C5-Branched dibasic acid metabolism; One carbon pool by folate; Methane metabolism; Thiamine metabolism; Riboflavin metabolism; Vitamin B6 metabolism; Nicotinate and nicotinamide metabolism; Pantothenate and CoA biosynthesis; Biotin metabolism; Lipoic acid metabolism; Folate biosynthesis; Porphyrin metabolism; Terpenoid backbone biosynthesis; Pinene, camphor and geraniol degradation; Nitrogen metabolism; Sulfur metabolism; Caprolactam degradation; Degradation of flavonoids; Biosynthesis of various plant secondary metabolites; Biosynthesis of unsaturated fatty acids; Biosynthesis of siderophore group nonribosomal peptides
